G61_carveme (liaochen1988/Deep_learning_metabolomics_Sergei): genome-scale metabolic model of an organism or community that the file does not name
File G61_carveme.xml in the GitHub repository liaochen1988/Deep_learning_metabolomics_Sergei.
Description: This model was built with CarveMe version 1.5.1

The model has 971 reactions, 728 metabolites and 310 genes. Metabolites by compartment: cytosol 472, extracellular space 152, periplasm 104.
The model file names no subsystems; reactions are grouped by the subsystem or pathway that their identifiers have in BiGG, VMH, KEGG or MetaCyc, so a group may be only a fragment of its pathway.

Subsystems (reactions, genes):
- Exchange and demand reactions: 151, 0
- Transport: 97, 67
- Transport, Inner Membrane: 89, 42
- Nucleotide Salvage Pathway: 57, 23
- Cofactor and Prosthetic Group Biosynthesis: 56, 29
- Alternate Carbon Metabolism: 52, 32
- Transport, Outer Membrane Porin: 43, 1
- Transport, extracellular: 30, 11
- Cell Envelope Biosynthesis: 30, 5
- Inorganic Ion Transport and Metabolism: 28, 22
- Glycerophospholipid metabolism: 23, 1
- Amino Acid Metabolism: 21, 2
- Purine and Pyrimidine Biosynthesis: 21, 16
- Glycolysis / Gluconeogenesis: 18, 14
- Methionine Metabolism: 17, 9
- Oxidative Phosphorylation: 12, 10
- Cysteine Metabolism: 10, 5
- Tyrosine, Tryptophan, and Phenylalanine Metabolism: 10, 9
- Reactions with no subsystem: 9, 1
- Nucleotide Metabolism: 8, 2
- Arginine and proline metabolism: 8, 3
- Valine, leucine, and isoleucine metabolism: 7, 5
- Threonine and Lysine Metabolism: 7, 2
- Fatty Acid Metabolism: 7, 0
- Pentose phosphate pathway: 7, 1
- Transport, Outer Membrane: 6, 1
- Folate Metabolism: 6, 5
- Pentose and glucuronate interconversions: 5, 2
- Pyruvate metabolism: 5, 4
- Alanine and Aspartate Metabolism: 5, 7
- Glycine and Serine Metabolism: 5, 6
- Amino acids and related molecules: 5, 2
- Murein Recycling: 4, 3
- Carbohydrates and related molecules: 4, 3
- Membrane Lipid Metabolism: 4, 1
- Citric Acid Cycle: 4, 3
- Methylglyoxal Metabolism: 4, 3
- Xylan Metabolism: 4, 2
- Vitamins and Cofactor Biosynthesis: 4, 2
- Nucleotides: 3, 1
- Nitrogen metabolism: 3, 1
- Aromatic Compound degradation: 3, 0
- Starch and sucrose metabolism: 3, 4
- Glyoxylate Metabolism: 3, 1
- Transport of unknown mechanism: 3, 0
- Fatty acid activation: 3, 0
- Fatty acid synthesis: 3, 1
- Anaplerotic Reactions: 3, 2
- Glycerolipid metabolism: 2, 3
- ATP-driven transport: 2, 7
- Secondary transporters: 2, 0
- Folate biosynthesis: 2, 1
- Phosphate and sulfur: 2, 0
- Galactose metabolism: 2, 2
- Lipid Metabolism: 2, 0
- Glucan Metabolism: 2, 2
- Glutamate metabolism: 2, 2
- Fructose and mannose metabolism: 2, 1
- Cofactor and Prosthetic Group Metabolism: 2, 2
- Biomass and maintenance functions: 2, 1
- Valine, leucine and isoleucine degradation: 2, 1
- PHAs Metabolism: 2, 0
- Thiamine metabolism: 2, 1
- Pantothenate and CoA biosynthesis: 1, 0
- Cofactor and Prosthetic Group Biosynthesis, Thiamine Metabolism: 1, 0
- Purine metabolism (De novo): 1, 2
- Purine metabolism: 1, 0
- Cell Envelope Biosynthesis, Cellulose Metabolism: 1, 0
- Cellulose Metabolism: 1, 1
- Alternate Carbon and Nitrogen source, D Amino acids Metabolism: 1, 0
- One carbon pool by folate: 1, 0
- Pyrimidine metabolism: 1, 0
- Iron uptake and metabolism: 1, 0
- Membrane bioenergetics: 1, 1
- Alternate Carbon, Ascorbate and Aldarate Metabolism: 1, 0
- DGLU transport: 1, 0
- Carbohydrate Metabolism: 1, 1
- Butanoate metabolism: 1, 0
- Lipids: 1, 1
- Fatty acid elongation: 1, 1
- Laminarine Metabolism: 1, 2
- Cysteine and methionine metabolism: 1, 0
- NAD Metabolism: 1, 1
- Nicotinate and nicotinamide metabolism: 1, 1
- Calvin cycle/Pentose phosphate pathway: 1, 0
- Propanoate metabolism: 1, 1
- Nucleotides and nucleic acids: 1, 1
- Translation: 1, 1
- Glycine, serine and threonine metabolism: 1, 0
- Tryptophan metabolism: 1, 1
- Amino sugar and nucleotide sugar metabolism: 1, 0
- Ubiquinone and other terpenoid-quinone biosynthesis: 1, 0
- Coenzymes and prosthetic groups: 1, 0
- Histidine metabolism: 1, 0

Biomass reaction Biomass reaction: 0.000223 10-Formyltetrahydrofolate + 0.513689 L-Alanine + 0.000223 S-Adenosyl-L-methionine + 0.295792 L-Arginine + 0.241055 L-Asparagine + 0.241055 L-Aspartate + 54.1248 ATP + 0.005205 Calcium + 0.005205 Chloride + 0.000576 Coenzyme A + 0.0001 Co2+ + 0.133508 CTP + 0.000709 Copper + 0.09158 L-Cysteine + 0.026166 DATP + 0.027017 DCTP + 0.027017 DGTP + 0.026166 DTTP + 0.000223 Flavin adenine dinucleotide oxidized + 0.006715 Fe2+ + 0.007808 Iron (Fe3+) + 0.26316 L-Glutamine + 0.26316 L-Glutamate + 0.612638 Glycine + 0.215096 GTP + 48.6015 H2O + 0.094738 L-Histidine + 0.290529 L-Isoleucine + 0.195193 Potassium + 0.450531 L-Leucine + 0.343161 L-Lysine + 0.153686 L-Methionine + 0.008675 Magnesium + 0.000223 5,10-Methylenetetrahydrofolate + 0.000691 Manganese + 0.0001 Menaquinol 8 + 0.001831 Nicotinamide adenine dinucleotide + 0.000447 Nicotinamide adenine dinucleotide phosphate + 0.185265 L-Phenylalanine + 0.221055 L-Proline + 0.000223 Pyridoxal 5'-phosphate + 0.000223 Riboflavin C17H20N4O6 + 0.215792 L-Serine + 0.004338 Sulfate + 0.000223 5,6,7,8-Tetrahydrofolate + 0.000223 Thiamine diphosphate + 0.253687 L-Threonine + 0.056843 L-Tryptophan + 0.137896 L-Tyrosine + 0.1 Undecaprenyl-diphospho-N-acetylmuramoyl-(N-acetylglucosamine)-L-ala-D-glu-meso-2,6-diaminopimeloyl-D-ala-D-ala + 0.144104 UTP + 0.423162 L-Valine + 0.000341 Zinc => 53.95 ADP + 53.95 H+ + 53.9457 Phosphate + 0.773903 Diphosphate